A KEGG organism pathway
Organism: Streptomyces sp. S8 (Prokaryotes > Bacteria > Actinomycetota > Streptomyces)
Projected from a reference pathway through KEGG orthologs, so not all of it need apply to this organism.
Only part of this genome's gene assignments is listed here.

Genes
  A6E92_16085: D-alanyl-D-alanine carboxypeptidase [K07258; EC 3.4.16.4]

Name of this pathway: Peptidoglycan biosynthesis - Streptomyces sp. S8
KEGG pathway strx00550
Class: Metabolism > Glycan biosynthesis and metabolism
